Pathway: Metabolic pathways - Enoplosus armatus (old wife) (part 7 of 11)
KEGG pathway earm01100
Organism: Enoplosus armatus (old wife) (Eukaryotes > Animals > Fishes > other Teleostei)
The steps and any description are KEGG's general ones. This genome's genes are matched to them by orthology.
Only part of this genome's gene assignments is listed here.

## Further reactions
Phosphoenolpyruvate <=> Pyruvate. Nucleoside triphosphate + Pyruvate <=> NDP + Phosphoenolpyruvate (R02320, EC 2.7.1.40). Catalysed by pyruvate kinase: pkmb, pklr, pkma.
Oxaloacetate <=> L-Aspartate. L-Aspartate + H2O + Oxygen <=> Oxaloacetate + Ammonia + Hydrogen peroxide (R00357, EC 1.4.3.2). Catalysed by L-amino-acid oxidase: il4i1, 139305720.
2-Oxoglutarate <=> Succinyl-CoA. 2-Oxoglutarate + CoA + NAD+ <=> Succinyl-CoA + CO2 + NADH + H+ (R08549, EC 1.2.1.105). Catalysed by 2-oxoglutarate dehydrogenase E1 component: ogdha, ogdhl, ogdhb; dihydrolipoyl dehydrogenase: dldh; 2-oxoglutarate dehydrogenase E2 component (dihydrolipoamide succinyltransferase): dlst, 139302066.
D-Glutamate <=> D-Glutamine. D-Glutamine + H2O <=> D-Glutamate + Ammonia (R01579, EC 3.5.1.2). Catalysed by glutaminase: gls2b, glsl, gls2a, glsb, glsa.
D-Glutamate <=> 5-Oxo-D-proline. D-Glutamate <=> 5-Oxo-D-proline + H2O (R01583, EC 4.2.1.48). Catalysed by D-glutamate cyclase: dglucy (139297744).
trans,trans-Farnesyl diphosphate <=> Squalene. 2 trans,trans-Farnesyl diphosphate + NADPH + H+ <=> Squalene + 2 Diphosphate + NADP+ (R06223, EC 2.5.1.21). Catalysed by farnesyl-diphosphate farnesyltransferase: fdft1.
Lanosterol <=> 4,4-Dimethyl-5alpha-cholesta-8,14,24-trien-3beta-ol. Lanosterol + 6 Reduced ferredoxin + 6 H+ + 3 Oxygen <=> 4,4-Dimethyl-5alpha-cholesta-8,14,24-trien-3beta-ol + Formate + 6 Oxidized ferredoxin + 4 H2O (R12323, EC 1.14.15.36). Catalysed by sterol 14alpha-demethylase: cyp51a1.
Zymosterol <=> 5alpha-Cholesta-7,24-dien-3beta-ol (R04804, EC 5.3.3.5). Catalysed by cholestenol Delta-isomerase: ebp.
Desmosterol <=> Cholesterol. Cholesterol + NADP+ <=> Desmosterol + H+ + NADPH (R01457, EC 1.3.1.72). Catalysed by Delta24-sterol reductase: dhcr24.
7-Dehydrodesmosterol <=> 7-Dehydrocholesterol. 7-Dehydrodesmosterol + NADPH + H+ <=> 7-Dehydrocholesterol + NADP+ (R07507, EC 1.3.1.72). Catalysed by Delta24-sterol reductase: dhcr24.
Lathosterol <=> 5alpha-Cholesta-7,24-dien-3beta-ol. Lathosterol + NADP+ <=> 5alpha-Cholesta-7,24-dien-3beta-ol + NADPH + H+ (R05703, EC 1.3.1.72). Catalysed by Delta24-sterol reductase: dhcr24.
2-Methylpropanoyl-CoA <=> 2-Methylprop-2-enoyl-CoA. 2-Methylpropanoyl-CoA + Acceptor <=> 2-Methylprop-2-enoyl-CoA + Reduced acceptor (R02661, EC 1.3.8.1, 1.3.8.5, 1.3.8.7). Catalysed by butyryl-CoA dehydrogenase: acads; acyl-CoA dehydrogenase: acadm; short-chain 2-methylacyl-CoA dehydrogenase: acadsb.
2-Methylprop-2-enoyl-CoA <=> (S)-3-Hydroxyisobutyryl-CoA. 2-Methylprop-2-enoyl-CoA + H2O <=> (S)-3-Hydroxyisobutyryl-CoA (R04224, EC 4.2.1.17). Catalysed by enoyl-CoA hydratase: echs1; enoyl-CoA hydratase / 3-hydroxyacyl-CoA dehydrogenase / 3,2-trans-enoyl-CoA isomerase: ehhadh; enoyl-CoA hydratase / long-chain 3-hydroxyacyl-CoA dehydrogenase: hadhab, hadhaa.
(S)-3-Hydroxyisobutyryl-CoA <=> (S)-3-Hydroxyisobutyrate. (S)-3-Hydroxyisobutyryl-CoA + H2O <=> CoA + (S)-3-Hydroxyisobutyrate (R05064, EC 3.1.2.4). Catalysed by 3-hydroxyisobutyryl-CoA hydrolase: hibch.
(S)-3-Hydroxyisobutyrate <=> (S)-Methylmalonate semialdehyde. (S)-3-Hydroxyisobutyrate + NAD+ <=> (S)-Methylmalonate semialdehyde + NADH + H+ (R05066, EC 1.1.1.31). Catalysed by 3-hydroxyisobutyrate dehydrogenase: hibadhb (139290336), hibadha (139298657).
(S)-Methylmalonate semialdehyde <=> Methylmalonate. (S)-Methylmalonate semialdehyde + NAD+ + H2O <=> Methylmalonate + NADH + H+ (R03869, EC 1.2.1.3). Catalysed by aldehyde dehydrogenase (NAD+): 139284933, 139284942, 139289772, aldh3a2b, aldh16a1; aldehyde dehydrogenase family 9 member A1: aldh9a1a.1, aldh9a1b; aldehyde dehydrogenase family 7 member A1: aldh7a1.
(S)-Methylmalonate semialdehyde <=> Methylmalonate. Methylmalonate + Hydrogen peroxide <=> (S)-Methylmalonate semialdehyde + Oxygen + H2O (R03871, EC 1.2.3.1). Catalysed by aldehyde oxidase: aox6.
(S)-Methylmalonate semialdehyde <=> L-3-Aminoisobutanoate. L-3-Aminoisobutanoate + 2-Oxoglutarate <=> (S)-Methylmalonate semialdehyde + L-Glutamate (R04188, EC 2.6.1.22). Catalysed by 4-aminobutyrate aminotransferase / (S)-3-amino-2-methylpropionate transaminase: abat.
2-Methylpropanoyl-CoA <=> [Dihydrolipoyllysine-residue (2-methylpropanoyl)transferase] S-(2-methylpropanoyl)dihydrolipoyllysine. 2-Methylpropanoyl-CoA + Enzyme N6-(dihydrolipoyl)lysine <=> CoA + [Dihydrolipoyllysine-residue (2-methylpropanoyl)transferase] S-(2-methylpropanoyl)dihydrolipoyllysine (R02662, EC 2.3.1.168). Catalysed by 2-oxoisovalerate dehydrogenase E2 component (dihydrolipoyl transacylase): dbt.
(9Z,12Z,15Z)-Octadecatrienoic acid <=> Phosphatidylcholine. Phosphatidylcholine + H2O <=> 1-Acyl-sn-glycero-3-phosphocholine + (9Z,12Z,15Z)-Octadecatrienoic acid (R07859, EC 3.1.1.4). Catalysed by calcium-independent phospholipase A2: pla2g6 (139297799).
Phosphatidylcholine <=> Phosphatidate. Phosphatidylcholine + H2O <=> Phosphatidate + Choline (R01310, EC 3.1.4.4). Catalysed by phospholipase D1/2: pld2 (139295084), pld1a (139297196), pld1b (139303989); phospholipase D3/4: pld3 (139285185), pld7 (139291683), 139297681.
Phosphatidylcholine <=> Phosphatidylserine. Phosphatidylcholine + L-Serine <=> Phosphatidylserine + Choline (R07377). Catalysed by phosphatidylserine synthase 1: ptdss1a (139290270), ptdss1b (139298953).
Phenylpyruvate <=> 2-Hydroxy-3-phenylpropenoate (R01378, EC 5.3.2.1). Catalysed by phenylpyruvate tautomerase: mif (139291279).
L-Phenylalanine <=> Phenylpyruvate. L-Phenylalanine + H2O + Oxygen <=> Phenylpyruvate + Ammonia + Hydrogen peroxide (R00689, EC 1.4.3.2). Catalysed by L-amino-acid oxidase: il4i1, 139305720.
Phenylacetic acid <=> Phenylacetaldehyde. Phenylacetaldehyde + NAD+ + H2O <=> Phenylacetic acid + NADH + H+ (R02536, EC 1.2.1.5). Catalysed by aldehyde dehydrogenase (NAD(P)+): aldh3b4, aldh3b1.
Phenylacetic acid <=> Phenylacetaldehyde. Phenylacetaldehyde + NADP+ + H2O <=> Phenylacetic acid + NADPH + H+ (R02537, EC 1.2.1.5). Catalysed by aldehyde dehydrogenase (NAD(P)+): aldh3b4, aldh3b1.
3-Fumarylpyruvate <=> Fumarate + Pyruvate. 3-Fumarylpyruvate + H2O <=> Fumarate + Pyruvate (R01085, EC 3.7.1.5). Catalysed by acylpyruvate hydrolase: fahd1 (139300581).
Gentisate aldehyde <=> 2,5-Dihydroxybenzoate. 2,5-Dihydroxybenzoate + Hydrogen peroxide <=> Gentisate aldehyde + Oxygen + H2O (R02657, EC 1.2.3.1). Catalysed by aldehyde oxidase: aox6.
L-Phenylalanine <=> Phenethylamine. L-Phenylalanine <=> Phenethylamine + CO2 (R00699, EC 4.1.1.28). Catalysed by aromatic-L-amino-acid/L-tryptophan decarboxylase: ddc.
L-Phenylalanine <=> L-Tyrosine. Tetrahydrobiopterin + L-Phenylalanine + Oxygen <=> Dihydrobiopterin + L-Tyrosine + H2O (R01795, EC 1.14.16.1). Catalysed by phenylalanine-4-hydroxylase: pah (139304783).
3-(4-Hydroxyphenyl)pyruvate <=> 2-Hydroxy-3-(4-hydroxyphenyl)propenoate (R03342, EC 5.3.2.1). Catalysed by phenylpyruvate tautomerase: mif.
4-Hydroxyphenylacetaldehyde <=> 4-Hydroxyphenylacetate. 4-Hydroxyphenylacetaldehyde + NAD+ + H2O <=> 4-Hydroxyphenylacetate + NADH + H+ (R02695, EC 1.2.1.5). Catalysed by aldehyde dehydrogenase (NAD(P)+): aldh3b4, aldh3b1.
4-Hydroxyphenylacetaldehyde <=> 4-Hydroxyphenylacetate. 4-Hydroxyphenylacetaldehyde + NADP+ + H2O <=> 4-Hydroxyphenylacetate + NADPH + H+ (R02697, EC 1.2.1.5). Catalysed by aldehyde dehydrogenase (NAD(P)+): aldh3b4, aldh3b1.
Mandelonitrile <=> Prunasin. Prunasin + H2O <=> Mandelonitrile + D-Glucose (R02558, EC 3.2.1.21). Catalysed by beta-glucosidase: gba3 (139306092).
Prunasin <=> Amygdalin. Prunasin + D-Glucose <=> Amygdalin + H2O (R02985, EC 3.2.1.21). Catalysed by beta-glucosidase: gba3.
Quercetin <=> Isoquercitrin. Isoquercitrin + H2O <=> Quercetin + beta-D-Glucose (R13065, EC 3.2.1.21). Catalysed by beta-glucosidase: gba3.
4-Coumaryl alcohol <=> p-Hydroxyphenyl lignin (R04007, EC 1.11.1.7). Catalysed by peroxiredoxin 6: prdx6 (139287370), 139296421.
Coniferyl alcohol <=> Guaiacyl lignin (R02596, EC 1.11.1.7). Catalysed by peroxiredoxin 6: prdx6, 139296421.
Sinapyl alcohol <=> Syringyl lignin (R03919, EC 1.11.1.7). Catalysed by peroxiredoxin 6: prdx6, 139296421.
cis-Aconitate <=> Itaconate. cis-Aconitate <=> Itaconate + CO2 (R02243, EC 4.1.1.6). Catalysed by aconitate decarboxylase: irg1l (139291608), acod1 (139292153).
3-Phospho-D-glyceroyl phosphate <=> 2,3-Bisphospho-D-glycerate (R01662, EC 5.4.2.4). Catalysed by bisphosphoglycerate/phosphoglycerate mutase: bpgm.
2,3-Bisphospho-D-glycerate <=> 3-Phospho-D-glycerate. 2,3-Bisphospho-D-glycerate + Protein histidine <=> 3-Phospho-D-glycerate + Protein N(tau)-phospho-L-histidine (R01516, EC 5.4.2.11). Catalysed by bisphosphoglycerate/phosphoglycerate mutase: bpgm.
2,3-Bisphospho-D-glycerate <=> 2-Phospho-D-glycerate. 2,3-Bisphospho-D-glycerate + H2O <=> 2-Phospho-D-glycerate + Orthophosphate (R09532, EC 3.1.3.80). Catalysed by multiple inositol-polyphosphate phosphatase / 2,3-bisphosphoglycerate 3-phosphatase: minpp1a (139294214), 139294372, minpp1b (139303498).
D-Ribulose 5-phosphate <=> D-Ribulose. ATP + D-Ribulose <=> ADP + D-Ribulose 5-phosphate (R01526, EC 2.7.1.47). Catalysed by D-ribulokinase: fggy (139296189).
GTP <=> GMP. GTP + H2O <=> GMP + Diphosphate (R00426, EC 3.6.1.9). Catalysed by ectonucleotide pyrophosphatase/phosphodiesterase family member 1/3: 139298510, enpp1.
GMP <=> GDP. GDP + H2O <=> GMP + Orthophosphate (R00328, EC 3.6.1.5, 3.6.1.6). Catalysed by apyrase: entpd3, entpd1; ectonucleoside triphosphate diphosphohydrolase 5/6: entpd6 (139294148), entpd5a (139297398), 139301970; soluble calcium-activated nucleotidase 1: cant1b (139291755), cant1a (139300407); ectonucleoside triphosphate diphosphohydrolase 4: entpd4 (139284180).
GDP <=> GTP. GTP + H2O <=> GDP + Orthophosphate (R00335, EC 3.6.1.5). Catalysed by apyrase: entpd3, entpd1.
Guanosine 3'-diphosphate 5'-triphosphate <=> Guanosine 3',5'-bis(diphosphate). Guanosine 3'-diphosphate 5'-triphosphate + H2O <=> Guanosine 3',5'-bis(diphosphate) + Orthophosphate (R03409, EC 3.6.1.11). Catalysed by exopolyphosphatase: prune1 (139290356), 139299341.
GDP <=> GTP. GTP + Pyruvate <=> GDP + Phosphoenolpyruvate (R00430, EC 2.7.1.40). Catalysed by pyruvate kinase: pkmb, pklr, pkma.
GTP <=> 3',5'-Cyclic GMP. GTP <=> 3',5'-Cyclic GMP + Diphosphate (R00434, EC 4.6.1.1, 4.6.1.2). Catalysed by adenylate cyclase 2: adcy2a (139289698), adcy2b (139299439); adenylate cyclase 3: adcy3a (139289787), adcy3b (139301827); adenylate cyclase 5: adcy5 (139292941); adenylate cyclase 6: 139289526; adenylate cyclase 7: adcy7 (139285891); guanylate cyclase soluble subunit alpha: gucy1a2 (139285603), gucy1a1 (139294655); guanylate cyclase soluble subunit beta: 139285468, gucy1b1 (139294666), gucy1b2 (139306969); heat-stable enterotoxin receptor: gucy2ca (139299990), gucy2cb (139303074); guanylate cyclase 2D/E: 139305647; atrial natriuretic peptide receptor 1: 139290819; atrial natriuretic peptide receptor 2: npr2 (139300974); guanylate cyclase 2G: gucy2g (139303545).
3',5'-Cyclic GMP <=> GMP. 3',5'-Cyclic GMP + H2O <=> GMP (R01234, EC 3.1.4.17, 3.1.4.35). Catalysed by rod cGMP-specific 3',5'-cyclic phosphodiesterase subunit alpha: pde6a (139291096); dual 3',5'-cyclic-AMP and -GMP phosphodiesterase 11: pde11al (139289995), pde11a (139292038); rod cGMP-specific 3',5'-cyclic phosphodiesterase subunit beta: pde6b (139300920); cone cGMP-specific 3',5'-cyclic phosphodiesterase subunit alpha': 139294586, pde6c (139303082); retinal rod rhodopsin-sensitive cGMP 3',5'-cyclic phosphodiesterase subunit delta: pde6d (139288000); retinal rod rhodopsin-sensitive cGMP 3',5'-cyclic phosphodiesterase subunit gamma: pde6gb (139303232); high affinity cGMP-specific 3',5'-cyclic phosphodiesterase 9: pde9ac (139285124), pde9aa (139292066), 139292562, 139306438; cGMP-specific 3',5'-cyclic phosphodiesterase: pde5aa (139291316), pde5ab (139305916); cGMP-dependent 3',5'-cyclic phosphodiesterase: pde2a (139285098); cAMP and cAMP-inhibited cGMP 3',5'-cyclic phosphodiesterase 10: pde10a (139294309); cGMP-inhibited 3',5'-cyclic phosphodiesterase A: pde3a (139285263), 139286548.
Guanine <=> GMP. GMP + Diphosphate <=> Guanine + 5-Phospho-alpha-D-ribose 1-diphosphate (R01229, EC 2.4.2.8). Catalysed by hypoxanthine phosphoribosyltransferase: hprt1l (139286345), hprt1 (139290957).
Xanthine <=> Xanthosine 5'-phosphate. Xanthosine 5'-phosphate + Diphosphate <=> Xanthine + 5-Phospho-alpha-D-ribose 1-diphosphate (R02142, EC 2.4.2.8). Catalysed by hypoxanthine phosphoribosyltransferase: hprt1l, hprt1.
Xanthosine 5'-phosphate <=> Xanthosine. Xanthosine 5'-phosphate + H2O <=> Xanthosine + Orthophosphate (R02719, EC 3.1.3.5). Catalysed by 5'-nucleotidase: 139286881, nt5c2b, nt5c2a, 139297187, nt5c1aa, nt5c2l1, 139302018, 139303421.
1,7-Dimethylxanthine <=> 5-Acetylamino-6-formylamino-3-methyluracil (R07940, EC 2.3.1.5). Catalysed by arylamine N-acetyltransferase: 139286568.
1,7-Dimethylxanthine <=> 1,7-Dimethyluric acid. 1,7-Dimethylxanthine + Oxygen + H2O <=> 1,7-Dimethyluric acid + Hydrogen peroxide (R07977, EC 1.17.3.2). Catalysed by xanthine dehydrogenase/oxidase: xdh.
dGTP <=> dGMP. dGTP + H2O <=> dGMP + Diphosphate (R01855, EC 3.6.1.-). Catalysed by XTP/dITP diphosphohydrolase: itpa (139287887).
Deoxyguanosine <=> dGMP. ATP + Deoxyguanosine <=> ADP + dGMP (R01967, EC 2.7.1.113). Catalysed by deoxycitidine/deoxyadenosine/deoxyguanosine kinase: 139295223, dck (139301260); deoxyguanosine kinase: dguok (139283858).
Deoxyguanosine <=> dGMP. dGMP + H2O <=> Deoxyguanosine + Orthophosphate (R01968, EC 3.1.3.5, 3.1.3.89). Catalysed by 5'-nucleotidase: 139286881, nt5c2b, nt5c2a, 139297187, nt5c1aa, nt5c2l1, 139302018, 139303421; 5'-deoxynucleotidase: hddc2 (139302547).
Dihydrofolate <=> Folate. Dihydrofolate + NAD+ <=> Folate + NADH + H+ (R02235, EC 1.5.1.3). Catalysed by dihydrofolate reductase: dhfr, 139287109.
Folate <=> Tetrahydrofolate. Tetrahydrofolate + 2 NAD+ <=> Folate + 2 NADH + 2 H+ (R00937, EC 1.5.1.3). Catalysed by dihydrofolate reductase: dhfr, 139287109.
Tetrahydrofolate <=> 10-Formyltetrahydrofolate. 10-Formyltetrahydrofolate + NADP+ + H2O <=> Tetrahydrofolate + CO2 + NADPH + H+ (R00941, EC 1.5.1.6). Catalysed by formyltetrahydrofolate dehydrogenase: 139282716, aldh1l2 (139304781).
5,10-Methylenetetrahydrofolate <=> 5-Methyltetrahydrofolate. 5-Methyltetrahydrofolate + NADP+ <=> 5,10-Methylenetetrahydrofolate + NADPH + H+ (R01224, EC 1.5.1.53). Catalysed by methylenetetrahydrofolate reductase (NADPH): mthfr (139289158).
Folinic acid <=> 5,10-Methenyltetrahydrofolate. ATP + Folinic acid + H+ <=> ADP + Orthophosphate + 5,10-Methenyltetrahydrofolate (R02301, EC 6.3.3.2). Catalysed by 5-formyltetrahydrofolate cyclo-ligase: mthfs (139287973).
Tetrahydrofolate <=> 10-Formyltetrahydrofolate. L-Methionyl-tRNA + 10-Formyltetrahydrofolate <=> Tetrahydrofolate + N-Formylmethionyl-tRNA (R03940, EC 2.1.2.9). Catalysed by methionyl-tRNA formyltransferase: mtfmt (139287763).
Tetrahydrofolate <=> 5,10-Methenyltetrahydrofolate. 5'-Phosphoribosylglycinamide + 5,10-Methenyltetrahydrofolate + H2O <=> 5'-Phosphoribosyl-N-formylglycinamide + Tetrahydrofolate (R04326, EC 2.1.2.2). Catalysed by phosphoribosylamine--glycine ligase / phosphoribosylglycinamide formyltransferase / phosphoribosylformylglycinamidine cyclo-ligase: gart.
Folate <=> Tetrahydrofolate. Tetrahydrofolate + 2 NADP+ <=> Folate + 2 NADPH + 2 H+ (R00940, EC 1.5.1.3). Catalysed by dihydrofolate reductase: dhfr, 139287109.
Dihydrofolate <=> Folate. Dihydrofolate + NADP+ <=> Folate + NADPH + H+ (R02236, EC 1.5.1.3). Catalysed by dihydrofolate reductase: dhfr, 139287109.
L-Methionine <=> 4-Methylthio-2-oxobutanoic acid. L-Methionine + H2O + Oxygen <=> 4-Methylthio-2-oxobutanoic acid + Ammonia + Hydrogen peroxide (R00648, EC 1.4.3.2). Catalysed by L-amino-acid oxidase: il4i1, 139305720.
Methanethiol <=> Hydrogen sulfide. Methanethiol + Oxygen + H2O <=> Hydrogen sulfide + Formaldehyde + Hydrogen peroxide (R01851, EC 1.8.3.4). Catalysed by methanethiol oxidase: selenbp1 (139290310).
ADP <=> AMP. ADP + H2O <=> AMP + Orthophosphate (R00122, EC 3.6.1.5). Catalysed by apyrase: entpd3, entpd1.
AMP <=> Adenosine. ATP + Adenosine <=> ADP + AMP (R00185, EC 2.7.1.20). Catalysed by adenosine kinase: adka (139293942), 139303209.
AMP <=> Adenine. AMP + Diphosphate <=> Adenine + 5-Phospho-alpha-D-ribose 1-diphosphate (R00190, EC 2.4.2.7). Catalysed by adenine phosphoribosyltransferase: aprt (139294314).
P1,P4-Bis(5'-adenosyl)tetraphosphate <=> ATP. P1,P4-Bis(5'-adenosyl)tetraphosphate + H2O <=> ATP + AMP (R00184, EC 3.6.1.17). Catalysed by bis(5'-nucleosidyl)-tetraphosphatase: nudt2 (139283117).
ATP <=> AMP. ATP + H2O <=> AMP + Diphosphate (R00087, EC 3.6.1.9). Catalysed by ectonucleotide pyrophosphatase/phosphodiesterase family member 1/3: 139298510, enpp1.
ATP <=> 3',5'-Cyclic AMP. ATP <=> 3',5'-Cyclic AMP + Diphosphate (R00089, EC 4.6.1.1). Catalysed by adenylate cyclase 2: adcy2a, adcy2b; adenylate cyclase 3: adcy3a, adcy3b; adenylate cyclase 5: adcy5; adenylate cyclase 6: 139289526; adenylate cyclase 7: adcy7.
3',5'-Cyclic AMP <=> AMP. 3',5'-Cyclic AMP + H2O <=> AMP (R00191, EC 3.1.4.17, 3.1.4.53). Catalysed by cAMP-specific phosphodiesterase 4: pde4d (139284406), pde4ba (139287278), pde4cb (139288204), pde4ca (139296053), 139296784, 139297038, pde4a (139300735); dual 3',5'-cyclic-AMP and -GMP phosphodiesterase 11: pde11al, pde11a; cGMP-dependent 3',5'-cyclic phosphodiesterase: pde2a; high affinity cAMP-specific 3',5'-cyclic phosphodiesterase 7: 139302290, pde7a (139304134); high affinity cAMP-specific and IBMX-insensitive 3',5'-cyclic phosphodiesterase 8: pde8a (139297733), pde8b (139300892); cAMP and cAMP-inhibited cGMP 3',5'-cyclic phosphodiesterase 10: pde10a; cGMP-inhibited 3',5'-cyclic phosphodiesterase A: pde3a, 139286548.
dATP <=> dADP. dATP + Pyruvate <=> dADP + Phosphoenolpyruvate (R01138, EC 2.7.1.40). Catalysed by pyruvate kinase: pkmb, pklr, pkma.
dADP <=> dAMP. ATP + dAMP <=> ADP + dADP (R01547, EC 2.7.4.3). Catalysed by adenylate kinase: ak6.
dAMP <=> Deoxyadenosine. dAMP + H2O <=> Deoxyadenosine + Orthophosphate (R02088, EC 3.1.3.5, 3.1.3.89). Catalysed by 5'-nucleotidase: 139286881, nt5c2b, nt5c2a, 139297187, nt5c1aa, nt5c2l1, 139302018, 139303421; 5'-deoxynucleotidase: hddc2.
Deoxyadenosine <=> Deoxyinosine. Deoxyadenosine + H2O <=> Deoxyinosine + Ammonia (R02556, EC 3.5.4.4). Catalysed by adenosine deaminase: ada.
dAMP <=> Deoxyadenosine. ATP + Deoxyadenosine <=> ADP + dAMP (R02089, EC 2.7.1.76). Catalysed by deoxycitidine/deoxyadenosine/deoxyguanosine kinase: 139295223, dck.
Sulfite <=> Sulfate. Sulfite + Oxygen + H2O <=> Sulfate + Hydrogen peroxide (R00533, EC 1.8.3.1). Catalysed by sulfite oxidase: suox (139283137).
Hydrogen sulfide <=> S-Sulfanylglutathione. Hydrogen sulfide + Glutathione + Quinone <=> S-Sulfanylglutathione + Hydroquinone (R11929, EC 1.8.5.8). Catalysed by eukaryotic sulfide quinone oxidoreductase: sqor (139286748).
S-Sulfanylglutathione <=> Sulfite. S-Sulfanylglutathione + Oxygen + H2O <=> Glutathione + Sulfite (R08678, EC 1.13.11.18). Catalysed by sulfur dioxygenase: ethe1 (139290273).
Cob(I)yrinate a,c diamide <=> Adenosyl cobyrinate a,c diamide. Cob(I)yrinate a,c diamide + ATP <=> Adenosyl cobyrinate a,c diamide + Triphosphate (R05220, EC 2.5.1.17). Catalysed by cob(I)alamin adenosyltransferase: mmab.
1-(5'-Phosphoribosyl)-5-amino-4-imidazolecarboxamide <=> 5-Amino-4-imidazolecarboxyamide. 1-(5'-Phosphoribosyl)-5-amino-4-imidazolecarboxamide + Diphosphate <=> 5-Amino-4-imidazolecarboxyamide + 5-Phospho-alpha-D-ribose 1-diphosphate (R04378, EC 2.4.2.7). Catalysed by adenine phosphoribosyltransferase: aprt.
IMP <=> Hypoxanthine. IMP + Diphosphate <=> Hypoxanthine + 5-Phospho-alpha-D-ribose 1-diphosphate (R01132, EC 2.4.2.8). Catalysed by hypoxanthine phosphoribosyltransferase: hprt1l, hprt1.
IMP <=> GMP. IMP + Ammonia + NADP+ <=> GMP + NADPH + H+ (R01134, EC 1.7.1.7). Catalysed by GMP reductase: gmpr (139298954), gmpr2 (139305689).
Dimethylallyl diphosphate <=> tRNA containing 6-isopentenyladenosine. Dimethylallyl diphosphate + tRNA adenine <=> Diphosphate + tRNA containing 6-isopentenyladenosine (R01122, EC 2.5.1.75). Catalysed by tRNA dimethylallyltransferase: trit1 (139299053).
3-Methyl-2-oxobutanoic acid <=> [Dihydrolipoyllysine-residue (2-methylpropanoyl)transferase] S-(2-methylpropanoyl)dihydrolipoyllysine. 3-Methyl-2-oxobutanoic acid + Enzyme N6-(lipoyl)lysine <=> [Dihydrolipoyllysine-residue (2-methylpropanoyl)transferase] S-(2-methylpropanoyl)dihydrolipoyllysine + CO2 (R01701, EC 1.2.4.4). Catalysed by 2-oxoisovalerate dehydrogenase E1 component subunit alpha: bckdha; 2-oxoisovalerate dehydrogenase E1 component subunit beta: bckdhb.
2-Oxobutanoate <=> 2-(alpha-Hydroxypropyl)thiamine diphosphate. 2-Oxobutanoate + Thiamin diphosphate <=> 2-(alpha-Hydroxypropyl)thiamine diphosphate + CO2 (R10996, EC 1.2.4.4). Catalysed by 2-oxoisovalerate dehydrogenase E1 component subunit alpha: bckdha; 2-oxoisovalerate dehydrogenase E1 component subunit beta: bckdhb.
2-(alpha-Hydroxypropyl)thiamine diphosphate <=> Enzyme N6-(S-propyldihydrolipoyl)lysine. 2-(alpha-Hydroxypropyl)thiamine diphosphate + Enzyme N6-(lipoyl)lysine <=> Enzyme N6-(S-propyldihydrolipoyl)lysine + Thiamin diphosphate (R10997, EC 1.2.4.4). Catalysed by 2-oxoisovalerate dehydrogenase E1 component subunit alpha: bckdha; 2-oxoisovalerate dehydrogenase E1 component subunit beta: bckdhb.
(S)-3-Methyl-2-oxopentanoic acid <=> [Dihydrolipoyllysine-residue (2-methylpropanoyl)transferase] S-(2-methylbutanoyl)dihydrolipoyllysine. (S)-3-Methyl-2-oxopentanoic acid + Enzyme N6-(lipoyl)lysine <=> [Dihydrolipoyllysine-residue (2-methylpropanoyl)transferase] S-(2-methylbutanoyl)dihydrolipoyllysine + CO2 (R04225, EC 1.2.4.4). Catalysed by 2-oxoisovalerate dehydrogenase E1 component subunit alpha: bckdha; 2-oxoisovalerate dehydrogenase E1 component subunit beta: bckdhb.
(S)-2-Methylbutanoyl-CoA <=> [Dihydrolipoyllysine-residue (2-methylpropanoyl)transferase] S-(2-methylbutanoyl)dihydrolipoyllysine. (S)-2-Methylbutanoyl-CoA + Enzyme N6-(dihydrolipoyl)lysine <=> CoA + [Dihydrolipoyllysine-residue (2-methylpropanoyl)transferase] S-(2-methylbutanoyl)dihydrolipoyllysine (R03174, EC 2.3.1.168). Catalysed by 2-oxoisovalerate dehydrogenase E2 component (dihydrolipoyl transacylase): dbt.
D-Fructose <=> D-Fructose 1-phosphate. ATP + D-Fructose <=> ADP + D-Fructose 1-phosphate (R00866, EC 2.7.1.3). Catalysed by ketohexokinase: khk (139283073).
D-Fructose 1-phosphate <=> Glycerone phosphate. D-Fructose 1-phosphate <=> Glycerone phosphate + D-Glyceraldehyde (R02568, EC 4.1.2.13). Catalysed by fructose-bisphosphate aldolase, class I: aldoca, aldob, aldocb, 139299721, aldoab.
alpha-D-Glucose <=> beta-D-Glucose (R01602, EC 5.1.3.3). Catalysed by aldose 1-epimerase: galm.
beta-D-Glucose <=> beta-D-Glucose 6-phosphate. ATP + beta-D-Glucose <=> ADP + beta-D-Glucose 6-phosphate (R01600, EC 2.7.1.2). Catalysed by glucokinase: gck.
beta-D-Glucose <=> beta-D-Glucose 6-phosphate. beta-D-Glucose + ADP <=> beta-D-Glucose 6-phosphate + AMP (R09086, EC 2.7.1.147). Catalysed by ADP-dependent glucokinase: adpgk, adpgk2.
alpha-D-Glucose 6-phosphate <=> alpha-D-Glucose. alpha-D-Glucose 6-phosphate + H2O <=> alpha-D-Glucose + Orthophosphate (R01788, EC 3.1.3.9). Catalysed by glucose-6-phosphatase: 139292654, g6pc1a.1 (139302870), g6pc3 (139302892), g6pc1a.2 (139303595).
(Man)1 (Ser/Thr)1 <=> (GlcNAc)1 (Man)1 (Ser/Thr)1. UDP-N-acetyl-D-glucosamine + G13027 <=> UDP + G13026 (R07619, EC 2.4.1.-). Catalysed by beta-1,2-N-acetylglucosaminyltransferase: pomgnt1 (139287496).
CTP <=> CMP. CTP + H2O <=> CMP + Diphosphate (R00515, EC 3.6.1.9, 3.6.1.-). Catalysed by ectonucleotide pyrophosphatase/phosphodiesterase family member 1/3: 139298510, enpp1; putative bifunctional nucleoside triphosphate pyrophosphatase / methyltransferase: asmtl (139292254).
CMP <=> Cytidine. CMP + H2O <=> Cytidine + Orthophosphate (R00511, EC 3.1.3.5). Catalysed by 5'-nucleotidase: 139286881, nt5c2b, nt5c2a, 139297187, nt5c1aa, nt5c2l1, 139302018, 139303421.
Malonate <=> Malonyl-CoA. ATP + Malonate + CoA <=> AMP + Diphosphate + Malonyl-CoA (R12300, EC 6.2.1.76, 6.2.1.-). Catalysed by malonyl-CoA/methylmalonyl-CoA synthetase: acsf3.
Uracil <=> Pseudouridine 5'-phosphate. Uracil + D-Ribose 5-phosphate <=> Pseudouridine 5'-phosphate + H2O (R01055, EC 4.2.1.70). Catalysed by pseudouridylate synthase / pseudouridine kinase: 139286934.
CMP <=> Cytidine. ATP + Cytidine <=> ADP + CMP (R00513, EC 2.7.1.48). Catalysed by uridine kinase: uck2a (139287929), uckl1a (139288557), uckl1b (139288836), uck2b (139296197), uck1 (139301219), 139301987.
CMP <=> Cytidine. UTP + Cytidine <=> UDP + CMP (R00516). Catalysed by uridine kinase: uck2a, uckl1a, uckl1b, uck2b, uck1, 139301987.
CMP <=> Cytidine. GTP + Cytidine <=> GDP + CMP (R00517, EC 2.7.1.48). Catalysed by uridine kinase: uck2a, uckl1a, uckl1b, uck2b, uck1, 139301987.
CMP <=> Cytidine. dATP + Cytidine <=> dADP + CMP (R01548). Catalysed by uridine kinase: uck2a, uckl1a, uckl1b, uck2b, uck1, 139301987.
CMP <=> Cytidine. dGTP + Cytidine <=> dGDP + CMP (R02091). Catalysed by uridine kinase: uck2a, uckl1a, uckl1b, uck2b, uck1, 139301987.
CMP <=> Cytidine. dCTP + Cytidine <=> dCDP + CMP (R02371). Catalysed by uridine kinase: uck2a, uckl1a, uckl1b, uck2b, uck1, 139301987.
CMP <=> Cytidine. dUTP + Cytidine <=> dUDP + CMP (R02372). Catalysed by uridine kinase: uck2a, uckl1a, uckl1b, uck2b, uck1, 139301987.
CTP <=> CDP. CTP + H2O <=> CDP + Orthophosphate (R00569, EC 3.6.1.5). Catalysed by apyrase: entpd3, entpd1.
CDP <=> CMP. ATP + CMP <=> ADP + CDP (R00512, EC 2.7.4.14). Catalysed by UMP-CMP kinase: cmpk1.
CDP <=> CMP. CDP + H2O <=> CMP + Orthophosphate (R00514, EC 3.6.1.5). Catalysed by apyrase: entpd3, entpd1.
dCTP <=> dCMP. dCTP + H2O <=> dCMP + Diphosphate (R01668, EC 3.6.1.12). Catalysed by dCTP diphosphatase: dctpp1 (139301030).
UTP <=> UDP. UTP + H2O <=> UDP + Orthophosphate (R00159, EC 3.6.1.5). Catalysed by apyrase: entpd3, entpd1.
dUDP <=> dUMP. ATP + dUMP <=> ADP + dUDP (R02098, EC 2.7.4.9). Catalysed by dTMP kinase: dtymk.
dUMP <=> dCMP. dCMP + H2O <=> dUMP + Ammonia (R01663, EC 3.5.4.12). Catalysed by dCMP deaminase: dctd (139297177).
L-Lysine + Biotin <=> Biocytin. Biocytin + H2O <=> Biotin + L-Lysine (R01077, EC 3.5.1.12). Catalysed by biotinidase: btd (139298554).
D-Proline <=> 1-Pyrroline-2-carboxylate. D-Proline + Oxygen <=> 1-Pyrroline-2-carboxylate + Hydrogen peroxide (R02894, EC 1.4.3.3). Catalysed by D-amino-acid oxidase: 139284385.
Cadaverine <=> 5-Aminopentanal. Cadaverine + H2O + Oxygen <=> 5-Aminopentanal + Ammonia + Hydrogen peroxide (R06740, EC 1.4.3.21). Catalysed by primary-amine oxidase: 139300366.
(S)-2,3,4,5-Tetrahydropyridine-2-carboxylate <=> L-Pipecolate. L-Pipecolate + Oxygen <=> (S)-2,3,4,5-Tetrahydropyridine-2-carboxylate + Hydrogen peroxide (R02204, EC 1.5.3.7). Catalysed by sarcosine oxidase / L-pipecolate oxidase: pipox.
D-Serine <=> Pyruvate. D-Serine <=> Pyruvate + Ammonia (R00221, EC 4.3.1.18). Catalysed by D-serine ammonia-lyase: 139297005.
L-Serine <=> Dehydroalanine. L-Serine <=> Dehydroalanine + H2O (R00590, EC 4.3.1.17). Catalysed by L-serine/L-threonine ammonia-lyase: 139284507, sdsl.
L-Serine <=> L-Cysteine. L-Serine + Hydrogen sulfide <=> L-Cysteine + H2O (R00891, EC 4.2.1.22). Catalysed by cystathionine beta-synthase: cbsb, cbsa.
L-Serine <=> 5,10-Methylenetetrahydromethanopterin. L-Serine + 5,6,7,8-Tetrahydromethanopterin <=> 5,10-Methylenetetrahydromethanopterin + Glycine + H2O (R09099, EC 2.1.2.1). Catalysed by glycine hydroxymethyltransferase: shmt2, 139288981, shmt1.
N-Acetyl-D-glucosamine <=> N-Acetyl-D-mannosamine (R01207, EC 5.1.3.8). Catalysed by N-acylglucosamine 2-epimerase: renbp (139289330).
Uroporphyrinogen I <=> Coproporphyrinogen I. Uroporphyrinogen I <=> Coproporphyrinogen I + 4 CO2 (R04972, EC 4.1.1.37). Catalysed by uroporphyrinogen decarboxylase: urod.
Heme <=> Biliverdin. Heme + 3 [Reduced NADPH---hemoprotein reductase] + 3 Oxygen <=> Biliverdin + CO + Fe2+ + 3 [Oxidized NADPH---hemoprotein reductase] + 3 H2O (R00311, EC 1.14.14.18). Catalysed by heme oxygenase 1: 139293651, hmox1a (139299670).
Heme <=> Cytochrome c. Cytochrome c <=> Apocytochrome c + Heme (R02480, EC 4.4.1.17). Catalysed by cytochrome c heme-lyase: hccsb (139304163).
Heme <=> Heme O. Heme + H2O + trans,trans-Farnesyl diphosphate <=> Heme O + Diphosphate (R07411, EC 2.5.1.141). Catalysed by heme o synthase: cox10 (139303411).
L-Proline <=> Hydroxyproline. L-Proline + 2-Oxoglutarate + Oxygen <=> Hydroxyproline + Succinate + CO2 (R01252, EC 1.14.11.2). Catalysed by prolyl 4-hydroxylase: p4ha3 (139285691), p4ha1b (139293993), 139295005, p4ha1a (139303133).
Hydroxyproline <=> L-1-Pyrroline-3-hydroxy-5-carboxylate. Hydroxyproline + NAD+ <=> L-1-Pyrroline-3-hydroxy-5-carboxylate + NADH + H+ (R03291, EC 1.5.1.2). Catalysed by pyrroline-5-carboxylate reductase: pycr3, pycr1b, pycr1a.
Hydroxyproline <=> L-1-Pyrroline-3-hydroxy-5-carboxylate. Hydroxyproline + NADP+ <=> L-1-Pyrroline-3-hydroxy-5-carboxylate + NADPH + H+ (R03293, EC 1.5.1.2). Catalysed by pyrroline-5-carboxylate reductase: pycr3, pycr1b, pycr1a.
alpha-D-Ribose 1-phosphate <=> D-Ribose 5-phosphate (R01057, EC 5.4.2.2, 5.4.2.7). Catalysed by phosphoglucomutase: pgm1, 139296325; phosphoglucomutase / phosphopentomutase: pgm2.
UMP <=> UTP. UTP + H2O <=> UMP + Diphosphate (R00662, EC 3.6.1.9, 3.6.1.-). Catalysed by ectonucleotide pyrophosphatase/phosphodiesterase family member 1/3: 139298510, enpp1; putative bifunctional nucleoside triphosphate pyrophosphatase / methyltransferase: asmtl.
UMP <=> Uridine. UMP + H2O <=> Uridine + Orthophosphate (R00963, EC 3.1.3.5). Catalysed by 5'-nucleotidase: 139286881, nt5c2b, nt5c2a, 139297187, nt5c1aa, nt5c2l1, 139302018, 139303421.
UMP <=> Uridine. UTP + Uridine <=> UDP + UMP (R00967). Catalysed by uridine kinase: uck2a, uckl1a, uckl1b, uck2b, uck1, 139301987.
UMP <=> Uridine. GTP + Uridine <=> GDP + UMP (R00968, EC 2.7.1.48). Catalysed by uridine kinase: uck2a, uckl1a, uckl1b, uck2b, uck1, 139301987.
UMP <=> Uridine. ITP + Uridine <=> IDP + UMP (R00970). Catalysed by uridine kinase: uck2a, uckl1a, uckl1b, uck2b, uck1, 139301987.
UMP <=> Uridine. dGTP + Uridine <=> dGDP + UMP (R01880). Catalysed by uridine kinase: uck2a, uckl1a, uckl1b, uck2b, uck1, 139301987.
UMP <=> Uridine. dTTP + Uridine <=> dTDP + UMP (R02097). Catalysed by uridine kinase: uck2a, uckl1a, uckl1b, uck2b, uck1, 139301987.
UMP <=> Uridine. dCTP + Uridine <=> dCDP + UMP (R02327). Catalysed by uridine kinase: uck2a, uckl1a, uckl1b, uck2b, uck1, 139301987.
UMP <=> Uridine. dUTP + Uridine <=> dUDP + UMP (R02332). Catalysed by uridine kinase: uck2a, uckl1a, uckl1b, uck2b, uck1, 139301987.
Riboflavin <=> FMN. FMN + H2O <=> Riboflavin + Orthophosphate (R00548, EC 3.1.3.2). Catalysed by tartrate-resistant acid phosphatase type 5: acp5a (139299031).
